Glutamate metabolism in Escherichia coli str. K-12 substr. MG1655
Subsystem of eco_can_v3 (matthewmoore1/Limonene-Project), a genome-scale metabolic model of Escherichia coli str. K-12 substr. MG1655. It holds 6 reactions and 11 genes.
The model file names no subsystems; reactions are grouped by the subsystem or pathway that their identifiers have in BiGG, VMH, KEGG or MetaCyc, so a group may be only a fragment of its pathway.

1. glutaminase (GLUNpp), EC 1.4.1.13, 1.4.7.1, 3.5.1.2
   L-Glutamine + H2O => L-Glutamate + Ammonium  (periplasm)
   Genes: ansB

2. glutamine synthetase (GLNS), EC 6.3.1.2
   ATP + L-Glutamate + Ammonium => ADP + L-Glutamine + H+ + Phosphate  (cytoplasm)
   Genes: glnA or puuA

3. glutaminase (GLUN), EC 1.4.1.13, 1.4.7.1, 3.5.1.2
   L-Glutamine + H2O => L-Glutamate + Ammonium  (cytoplasm)
   Genes: pabB or glsA or glsB

4. Glutamate Decarboxylase (GLUDC), EC 4.1.1.15
   L-Glutamate + H+ => 4-Aminobutanoate + CO2  (cytoplasm)
   Genes: gadA or gadB

5. glutamate dehydrogenase (NADP) (GLUDy), EC 1.4.1.13, 1.4.1.3, 1.4.1.4
   L-Glutamate + H2O + NADP+ <=> 2-Oxoglutarate + H+ + NADPH + Ammonium  (cytoplasm)
   Genes: gdhA

6. glutamate synthase (NADPH) (GLUSy), EC 1.4.1.13
   2-Oxoglutarate + L-Glutamine + H+ + NADPH => 2 L-Glutamate + NADP+  (cytoplasm)
   Genes: gltB and gltD